The Consensus Genome-Scale Metabolic Model of Yeast (hongzhonglu/digital_cell_course): Fructose and mannose metabolism
Organism: Saccharomyces cerevisiae S288C
9 reactions and 8 genes.

reaction | equation | compartment | EC | gene rule | PMID
r_0722: mannose-1-phosphate guanylyltransferase | D-mannose 1-phosphate + GTP + H+ => diphosphate + GDP-alpha-D-mannose | cytoplasm | 2.7.7.13 | PSA1 [YDL055C] | -
r_0902: phosphomannomutase | D-mannose 1-phosphate <=> D-mannose 6-phosphate | cytoplasm | 5.4.2.8 | SEC53 [YFL045C] | -
r_0723: mannose-6-phosphate isomerase | D-mannose 6-phosphate <=> D-fructose 6-phosphate | cytoplasm | 5.3.1.8 | PMI40 [YER003C] | -
r_1797: fructose-1-phosphate kinase | ATP + D-fructose 1-phosphate => ADP + D-fructose 1,6-bisphosphate + H+ | cytoplasm | - | - | -
r_4245: 2-O-(6-phospho-alpha-D-mannosyl)-D-glycerate 6-phosphomannohydrolase | H2O + 2-O-(6-phospho-alpha-D-mannosyl)-D-glycerate => D-mannose 6-phosphate + D-Glycerate | vacuole | 3.2.1.24 | AMS1 [YGL156W] | -
r_4246: Alpha-mannosidase (EC 3.2.1.24) (Alpha-D-mannoside mannohydrolase) | H2O + alpha-D-mannoside => alpha-D-mannopyranose + non glycosylated sugar acceptor | vacuole | 3.2.1.24 | AMS1 [YGL156W] | -
r_4282: ATP:D-fructose-6-phosphate 2-phosphotransferase | ATP + beta-D-Fructose 6-phosphate => ADP + beta-D-fructose 2,6-bisphosphate + H+ | cytoplasm | 2.7.1.105, 3.1.3.46 | YLR345W | -
r_0448: fructose-2,6-bisphosphate 2-phosphatase | beta-D-fructose 2,6-bisphosphate + H2O => D-fructose 6-phosphate + phosphate | cytoplasm | 3.1.3.46 | YLR345W or FBP26 [YJL155C] | -
r_4748: D-glyceraldehyde kinase | ATP + D-glyceraldehyde => ADP + glyceraldehyde 3-phosphate + H+ | cytoplasm | 2.7.1.28 | DAK1 [YML070W] or DAK2 [YFL053W] | -

Genes: YLR345W, FBP26, PSA1, PMI40, SEC53, AMS1, DAK1, DAK2